One subsystem of Path2Models BMID000000141333, a genome-scale metabolic model of Buchnera aphidicola subsp. Schizaphis graminum (strain Sg): 2 reactions and 2 genes.
The model assigns no subsystems; reactions are grouped by the KEGG pathway of their KEGG reaction, so a group may be only a fragment of its pathway. Arrows are two-way because the pipeline did not curate directions.

- H(+) + CMP + a cardiolipin <-> a CDP-diacylglycerol + sn-glycerol 3-phosphate(2-) in the intracellular. CDP-diacylglycerol:phosphatidylglycerol 3-phosphatidyltransferase (EC 2.7.8.-, 2.7.8.5), encoded by cls.
- alditol + a cardiolipin <-> 2 sn-glycerol 3-phosphate(2-) in the intracellular. R07390 (EC 2.7.8.-), encoded by cls or MetaCyc_BU273_MONOMER.

Genes: cls, MetaCyc_BU273_MONOMER

Subsystem: Glycerophospholipid metabolism